AGORA2 Staphylococcus aureus subsp aureus E1410, a genome-scale metabolic model of Staphylococcus aureus subsp aureus E1410: subsystems with one or two reactions

Polycyclic aromatic hydrocarbon degradation
- 1-Hydroxy-2-naphthoate + 2 H+ + NADH + O2 -> 1,2-Naphthalenediol + CO2 + H2O + NAD+ in the cytosol. Salicylate hydroxylase (EC 1.14.13.1), encoded by SADG_RS05215.
- H+ + NADH + O2 + Salicylic acid, o-Hydroxybenzoic acid -> Catechol + CO2 + H2O + NAD+ in the cytosol. salicylate,NADH:oxygen oxidoreductase (1-hydroxylating, decarboxylating) (EC 1.14.13.1), encoded by SADG_RS05215.

Benzoate degradation
- 2-Hydroxymuconate <-> 4-Oxalocrotonate in the cytosol. 4-oxalocrotonate tautomerase (EC 5.3.2.6), encoded by SADG_RS13705.

Aminobenzoate degradation
- 4-nitrophenyl phosphate(2-) + H2O -> H+ + phosphate + 4-Hydroxynitrobenzene, p-Nitrophenol in the cytosol. 4-Nitrophenyl phosphate phosphohydrolase (EC 3.1.3.1, 3.1.3.2, 3.1.3.41), encoded by SADG_RS06750.
- Benzamide + H2O -> benzoate + Ammonium in the cytosol. Acylamide aminohydrolase (EC 3.5.1.4), encoded by SADG_RS17090.

Methane metabolism
- formaldehyde + D-ribulose 5-phosphate(2-) <-> D-arabino-6-Phospho-hex-3-ulose in the cytosol. D-arabino-3-Hexulose 6-phosphate formaldehyde-lyase (EC 4.1.2.43), encoded by SADG_RS09825.
- D-arabino-6-Phospho-hex-3-ulose <-> D-Fructose 6-phosphate in the cytosol. 6-phospho-3-hexuloisomerase (EC 5.3.1.27), encoded by SADG_RS09830.

Nucleotide salvage pathway
- Adenine + 5-Phospho-alpha-D-ribose 1-diphosphate -> AMP + Diphosphate in the cytosol. Adenine Phosphoribosyltransferase (EC 2.4.2.7, 2.4.2.8), encoded by SADG_RS15000.
- 5-Phospho-alpha-D-ribose 1-diphosphate + uracil -> Diphosphate + UMP in the cytosol. uracil phosphoribosyltransferase (EC 2.4.2.9), encoded by SADG_RS12860 and (SADG_RS12860 or SADG_RS17475).

Oxidative phosphorylation
- 4 H+ [cytosol] + 0.5 O2 [cytosol] + Ubiquinol-8 [cytosol] -> H2O [cytosol] + 4 H+ [extracellular space] + Ubiquinone-8 [cytosol]. Cytochrome Cbb3 oxidase (Ubiquinol) (EC 1.10.3.10), encoded by 585153.3.1565_10.peg or 585153.3.1566_9.peg or 585153.3.1567_11.peg or 585153.3.1568_12.peg.
- H2O + Diphosphate -> H+ + 2 phosphate in the cytosol. Inorganic Diphosphatase (EC 3.6.1.1), encoded by SADG_RS16650.

tRNA Charging
- L-Glutamyl-tRNA(Glu) + H+ + NADPH -> L-Glutamate 1-semialdehyde + NADP+ + tRNA (Glu) in the cytosol. glutamyl-tRNA reductase (EC 1.2.1.70), encoded by SADG_RS15140.
- ATP + L-glutamate + tRNA (Glu) -> AMP + L-Glutamyl-tRNA(Glu) + Diphosphate in the cytosol. Glutamyl-tRNA synthetase (EC 6.1.1.17), encoded by SADG_RS09615.

Miscellaneous
- CO2 + H2O <-> H+ + Bicarbonate in the cytosol. Carboxylic Acid Dissociation (EC 4.2.1.1), no gene assigned.

Selenoamino acid metabolism
- H2O + selenomethionine <-> 2-Oxobutanoate + Methaneselenol + Ammonium in the cytosol. Cystathionine Gamma-Lyase (EC 4.4.1.1), encoded by 585153.3.421.peg.

Biosynthesis of siderophore group nonribosomal peptides
- H2O + Isochorismate -> 2,3-Dihydro-2,3-dihydroxybenzoate + Pyruvate in the cytosol. isochorismatase (EC 3.3.2.1), encoded by SADG_RS06840.

Nitrogen metabolism
- NADH + 2 Nitric oxide + 2 O2 -> H+ + NAD+ + 2 Nitrate in the cytosol. nitric oxide dioxygenase (EC 1.14.12.17), encoded by 585153.3.160_88.peg.
- NADPH + 2 Nitric oxide + 2 O2 -> H+ + NADP+ + 2 Nitrate in the cytosol. nitric oxide dioxygenase (EC 1.14.12.17), encoded by 585153.3.160_88.peg.

Lipoate metabolism
- ATP + Lipoate <-> lipoyl-AMP(1-) + Diphosphate in the cytosol. RE1944 (EC 2.3.1.65), encoded by SADG_RS11765 or SADG_RS08775.

Sulfur metabolism
- 5 H+ + 3 NADPH + Sulfite -> 3 H2O + Hydrogen sulfide + 3 NADP+ in the cytosol. sulfite reductase (NADPH2) (EC 1.8.1.2), encoded by 585153.3.900_15.peg or 585153.3.901_15.peg.
- H+ + NADPH + Oxidized thioredoxin <-> NADP+ + Reduced thioredoxin in the cytosol. Thioredoxin reductase (EC 1.8.1.9), encoded by SADG_RS14260 or SADG_RS10790 or SADG_RS05565.

Others
- H2O + Peptide-L-methionine + Oxidized thioredoxin <-> Peptide-L-methionine (R)-S-oxide + Reduced thioredoxin in the cytosol. Peptide-methionine thioredoxin-disulfide S-oxidoreductase, encoded by SADG_RS0104095.